Purine metabolism in Lactobacillus rhamnosus ATCC 8530
Subsystem of Path2Models BMID000000142550, a genome-scale metabolic model of Lactobacillus rhamnosus ATCC 8530. It holds 63 reactions and 57 genes.
The model assigns no subsystems; reactions are grouped by the KEGG pathway of their KEGG reaction, so a group may be only a fragment of its pathway. Arrows are two-way because the pipeline did not curate directions.

1. ATP:pyruvate 2-O-phosphotransferase, EC 2.7.1.40
   pyruvate + ATP ⇌ H(+) + ADP + phosphoenolpyruvate  (intracellular)
   Genes: LRHK_1368 or LRHK_729

2. GTP:pyruvate 2-O-phosphotransferase, EC 2.7.1.40
   H(+) + pyruvate + GTP ⇌ H(+) + GDP(2-) + phosphoenolpyruvate  (intracellular)
   Genes: LRHK_1368 or LRHK_729

3. 2'-Deoxyguanosine 5'-diphosphate:oxidized-thioredoxin 2'-oxidoreductase, EC 1.17.4.1
   thioredoxin + GDP(2-) ⇌ thioredoxin disulfide + H2O + dGDP  (intracellular)
   Genes: LRHK_1477 or LRHK_1478

4. ATP:dGMP phosphotransferase, EC 2.7.4.12, 2.7.4.8
   dGDP + ADP ⇌ ATP + dGMP(2-)  (intracellular)
   Genes: LRHK_1645 or LRHK_2011

5. ATP:dGDP phosphotransferase, EC 2.7.4.6
   H(+) + ATP + dGDP ⇌ dGTP(3-) + ADP  (intracellular)
   Genes: LRHK_729 or LRHK_1368

6. 2'-Deoxyguanosine 5'-triphosphate:oxydized-thioredoxin 2'-oxidoreductase, EC 1.17.4.2
   thioredoxin + GTP ⇌ thioredoxin disulfide + H2O + dGTP(3-)  (intracellular)
   Genes: LRHK_146 or LRHK_2294

7. Deoxyguanosine 5'-triphosphate:DNA deoxynucleotidyltransferase (DNA-directed), EC 2.7.7.7
   diphosphate(3-) + DNA ⇌ dGTP(3-) + DNA  (intracellular)
   Genes: LRHK_1002 or LRHK_1329 or LRHK_1366 or LRHK_1589 or LRHK_1729 or LRHK_2 or LRHK_2256 or LRHK_2262

8. dGTP:pyruvate 2-O-phosphotransferase, EC 2.7.1.40
   pyruvate + dGTP(3-) ⇌ H(+) + dGDP + phosphoenolpyruvate  (intracellular)
   Genes: LRHK_1368 or LRHK_729

9. dATP:pyruvate 2-O-phosphotransferase, EC 2.7.1.40
   pyruvate + dATP ⇌ H(+) + dADP + phosphoenolpyruvate  (intracellular)
   Genes: LRHK_1368 or LRHK_729

10. ATP:dADP phosphotransferase, EC 2.7.4.6
   ATP + dADP ⇌ dATP + ADP  (intracellular)
   Genes: LRHK_729 or LRHK_1368

11. 2'-Deoxyadenosine 5'-triphosphate:oxydized-thioredoxin 2'-oxidoreductase, EC 1.17.4.2
   thioredoxin + ATP ⇌ thioredoxin disulfide + H2O + dATP  (intracellular)
   Genes: LRHK_146 or LRHK_2294

12. Deoxyadenosine 5'-triphosphate:DNA deoxynucleotidyltransferase (DNA-directed), EC 2.7.7.7
   diphosphate(3-) + DNA ⇌ dATP + DNA  (intracellular)
   Genes: LRHK_1002 or LRHK_1329 or LRHK_1366 or LRHK_1589 or LRHK_1729 or LRHK_2 or LRHK_2256 or LRHK_2262

13. 2'-Deoxyadenosine 5'-diphosphate:oxidized-thioredoxin 2'-oxidoreductase, EC 1.17.4.1
   thioredoxin + ADP ⇌ thioredoxin disulfide + H2O + dADP  (intracellular)
   Genes: LRHK_1477 or LRHK_1478

14. ATP:dAMP phosphotransferase, EC 2.7.4.11, 2.7.4.3
   dADP + ADP ⇌ ATP + dAMP  (intracellular)
   Genes: LRHK_2478

15. IMP:L-aspartate ligase (GDP-forming), EC 6.3.4.4
   H(+) + IMP(2-) + L-aspartate(1-) + GTP ⇌ 2 H(+) + GDP(2-) + N(6)-(1,2-dicarboxylatoethyl)-AMP(4-) + phosphate  (intracellular)
   Genes: LRHK_137

16. N6-(1,2-dicarboxyethyl)AMP AMP-lyase (fumarate-forming), EC 4.3.2.2
   AMP + fumarate(2-) ⇌ N(6)-(1,2-dicarboxylatoethyl)-AMP(4-)  (intracellular)
   Genes: LRHK_1122

17. ATP:GMP phosphotransferase, EC 2.7.4.8
   H(+) + GMP(3-) + ATP ⇌ GDP(2-) + ADP  (intracellular)
   Genes: LRHK_1645 or LRHK_2011

18. ATP:GDP phosphotransferase, EC 2.7.4.6, 2.7.4.8
   H(+) + GTP + ADP ⇌ ATP + GDP(2-)  (intracellular)
   Genes: LRHK_729 or LRHK_1368

19. ATP:D-ribose-5-phosphate diphosphotransferase, EC 2.7.6.1
   H(+) + AMP + 5-phosphoribosyl diphosphate ⇌ ATP + D-ribose 5-phosphate  (intracellular)
   Genes: LRHK_2673 or LRHK_2988

20. D-Ribose 1,5-phosphomutase, EC 5.4.2.2, 5.4.2.7
   alpha-D-ribose 1-phosphate(2-) ⇌ D-ribose 5-phosphate  (intracellular)
   Genes: LRHK_2360 or LRHK_316 or LRHK_948

21. ADP-ribose ribophosphohydrolase, EC 3.6.1.-, 3.6.1.13, 3.6.1.21, 3.6.1.53
   H2O + ADP-D-ribose ⇌ 2 H(+) + AMP + D-ribose 5-phosphate  (intracellular)
   Genes: LRHK_1289 or LRHK_1447

22. 5'-Inosinate phosphoribohydrolase, EC 3.2.2.12
   hypoxanthine + D-ribose 5-phosphate ⇌ IMP(2-) + H2O  (intracellular)
   Genes: LRHK_2537

23. inosine-5'-phosphate:NADP+ oxidoreductase (aminating), EC 1.6.6.8, 1.7.1.7
   2 H(+) + GMP(3-) + NADPH ⇌ IMP(2-) + NH4(+) + NADP(+)  (intracellular)
   Genes: LRHK_901

24. IMP:NAD+ oxidoreductase, EC 1.1.1.205
   H(+) + NADH(2-) + 5'-xanthylate(2-) ⇌ IMP(2-) + H2O + NAD(+)  (intracellular)
   Genes: LRHK_249

25. IMP:diphosphate phospho-D-ribosyltransferase, EC 2.4.2.8
   hypoxanthine + 5-phosphoribosyl diphosphate ⇌ diphosphate(3-) + IMP(2-)  (intracellular)
   Genes: LRHK_2537

26. IMP 1,2-hydrolase (decyclizing), EC 2.1.2.3, 3.5.4.10
   IMP(2-) + H2O ⇌ 5-formamido-1-(5-phospho-D-ribosyl)imidazole-4-carboxamide(2-)  (intracellular)
   Genes: LRHK_1781

27. 10-Formyltetrahydrofolate:5'-phosphoribosyl-5-amino-4-imidazolecarboxamide formyltransferase, EC 2.1.2.3
   10-formyltetrahydrofolate(2-) + 5-amino-1-(5-phospho-D-ribosyl)imidazole-4-carboxamide(2-) ⇌ 5-formamido-1-(5-phospho-D-ribosyl)imidazole-4-carboxamide(2-) + (6S)-5,6,7,8-tetrahydrofolate  (intracellular)
   Genes: LRHK_1781 or LRHK_1465 or LRHK_1782

28. 5-formaminoimidazole-4-carboxamide-1-beta-D-ribofuranosyl 5'-monophosphate synthetase, EC 6.3.4.-
   ATP + 5-amino-1-(5-phospho-D-ribosyl)imidazole-4-carboxamide(2-) + formate ⇌ 5-formamido-1-(5-phospho-D-ribosyl)imidazole-4-carboxamide(2-) + ADP + phosphate  (intracellular)
   Genes: LRHK_1781

29. 10-Formyltetrahydrofolate:5'-phosphoribosylglycinamide formyltransferase, EC 2.1.2.2
   H(+) + N(2)-formyl-N(1)-(5-phospho-D-ribosyl)glycinamide(2-) + (6S)-5,6,7,8-tetrahydrofolate ⇌ 10-formyltetrahydrofolate(2-) + N(1)-(5-phospho-D-ribosyl)glycinamide(1-)  (intracellular)
   Genes: LRHK_1782 or LRHK_1465 or LRHK_1781

30. 5-Phospho-D-ribosylamine:glycine ligase (ADP-forming), EC 6.3.4.13
   H(+) + N(1)-(5-phospho-D-ribosyl)glycinamide(1-) + ADP + phosphate ⇌ glycine + ATP + 5-phosphonato-D-ribosylaminium(1-)  (intracellular)
   Genes: LRHK_1779

31. 5-phosphoribosylamine:diphosphate phospho-alpha-D-ribosyltransferase (glutamate-amidating), EC 2.4.2.14
   H2O + L-glutamine zwitterion + 5-phosphoribosyl diphosphate ⇌ diphosphate(3-) + 5-phosphonato-D-ribosylaminium(1-) + L-glutamate  (intracellular)
   Genes: LRHK_1784

32. Xanthosine-5'-phosphate:L-glutamine amido-ligase (AMP-forming), EC 6.3.4.1, 6.3.5.2
   H2O + 5'-xanthylate(2-) + ATP + L-glutamine zwitterion ⇌ 2 H(+) + diphosphate(3-) + GMP(3-) + AMP + L-glutamate  (intracellular)
   Genes: LRHK_1961

33. 5'-Phosphoribosylformylglycinamide:L-glutamine amido-ligase (ADP-forming), EC 6.3.5.3
   H2O + ATP + L-glutamine zwitterion + N(2)-formyl-N(1)-(5-phospho-D-ribosyl)glycinamide(2-) ⇌ H(+) + 2-(Formamido)-N1-(5-prime-phosphoribosyl)acetamidine + ADP + L-glutamate + phosphate  (intracellular)
   Genes: LRHK_1785 or LRHK_1786 or LRHK_1787

34. 2-(Formamido)-N1-(5-phosphoribosyl)acetamidine cyclo-ligase (ADP-forming), EC 6.3.3.1
   H(+) + ATP + 2-(Formamido)-N1-(5-prime-phosphoribosyl)acetamidine ⇌ H(+) + 5-amino-1-(5-phosphonato-D-ribosyl)imidazol-3-ium + ADP + phosphate  (intracellular)
   Genes: LRHK_1783

35. 5-amino-1-(5-phospho-D-ribosyl)imidazole:carbon-dioxide ligase (ADP-forming), EC 6.3.4.18
   2 H(+) + 5-carboxylatoamino-1-(5-O-phosphonato-D-ribosyl)imidazole(3-) + ADP + phosphate ⇌ ATP + 5-amino-1-(5-phosphonato-D-ribosyl)imidazol-3-ium + bicarbonate  (intracellular)
   Genes: LRHK_1121 or LRHK_1789

36. Xanthosine-5'-phosphate:ammonia ligase (AMP-forming), EC 6.3.4.1, 6.3.5.2
   2 H(+) + diphosphate(3-) + GMP(3-) + AMP ⇌ NH4(+) + 5'-xanthylate(2-) + ATP  (intracellular)
   Genes: LRHK_1961

37. Deoxyadenosine aminohydrolase, EC 3.5.4.17, 3.5.4.4
   H(+) + H2O + 2'-deoxyadenosine ⇌ NH4(+) + 2'-deoxyinosine  (intracellular)
   Genes: LRHK_2202

38. Deoxyinosine:orthophosphate ribosyltransferase, EC 2.4.2.1, 2.4.2.4
   hypoxanthine + 2-deoxy-alpha-D-ribose 1-phosphate(2-) ⇌ phosphate + 2'-deoxyinosine  (intracellular)
   Genes: LRHK_317

39. Adenosine aminohydrolase, EC 3.5.4.4
   H(+) + H2O + adenosine ⇌ NH4(+) + inosine  (intracellular)
   Genes: LRHK_2202

40. inosine:phosphate alpha-D-ribosyltransferase, EC 2.4.2.1, 2.4.2.15, 2.4.2.44
   hypoxanthine + alpha-D-ribose 1-phosphate(2-) ⇌ inosine + phosphate  (intracellular)
   Genes: LRHK_317

41. XMP:pyrophosphate phosphoribosyltransferase, EC 2.4.2.22, 2.4.2.8
   9H-xanthine + 5-phosphoribosyl diphosphate ⇌ diphosphate(3-) + 5'-xanthylate(2-)  (intracellular)
   Genes: LRHK_2537 or LRHK_1119

42. ATP:polynucleotide adenylyltransferase, EC 2.7.7.19, 2.7.7.48, 2.7.7.6
   ATP + A 3'-phosphopolynucleotide ⇌ diphosphate(3-) + A 3'-phosphopolynucleotide  (intracellular)
   Genes: LRHK_1644 or LRHK_2474 or LRHK_2511 or LRHK_2512 or LRHK_2663

43. GTP:RNA guanylyltransferase (DNA-directed), EC 2.7.7.48, 2.7.7.6
   A 3'-phosphopolynucleotide + GTP ⇌ diphosphate(3-) + A 3'-phosphopolynucleotide  (intracellular)
   Genes: LRHK_1644 or LRHK_2474 or LRHK_2511 or LRHK_2512 or LRHK_2663

44. AMP:diphosphate phospho-D-ribosyltransferase, EC 2.4.2.7, 2.4.2.8
   adenine + 5-phosphoribosyl diphosphate ⇌ diphosphate(3-) + AMP  (intracellular)
   Genes: LRHK_1568

45. GMP:diphosphate 5-phospho-alpha-D-ribosyltransferase, EC 2.4.2.22, 2.4.2.7, 2.4.2.8
   guanine + 5-phosphoribosyl diphosphate ⇌ diphosphate(3-) + GMP(3-)  (intracellular)
   Genes: LRHK_2537 or LRHK_1119 or LRHK_1568

46. 1-(5'-Phosphoribosyl)-5-amino-4-imidazolecarboxamide:pyrophosphate phosphoribosyltransferase, EC 2.4.2.7
   5-phosphoribosyl diphosphate + 5-amino-4-imidazolecarboxyamide ⇌ diphosphate(3-) + 5-amino-1-(5-phospho-D-ribosyl)imidazole-4-carboxamide(2-)  (intracellular)
   Genes: LRHK_1568

47. 1-(5'-Phosphoribosyl)-5-amino-4-(N-succinocarboxamide)-imidazole AMP-lyase, EC 4.3.2.2
   (2S)-2-[5-amino-1-(5-O-phosphonato-beta-D-ribosyl)imidazole-4-carboxamido]succinate ⇌ 5-amino-1-(5-phospho-D-ribosyl)imidazole-4-carboxamide(2-) + fumarate(2-)  (intracellular)
   Genes: LRHK_1122

48. 1-(5-Phosphoribosyl)-5-amino-4-carboxyimidazole:L-aspartate ligase (ADP-forming), EC 6.3.2.6
   H(+) + (2S)-2-[5-amino-1-(5-O-phosphonato-beta-D-ribosyl)imidazole-4-carboxamido]succinate + ADP + phosphate ⇌ ATP + L-aspartate(1-) + 5-amino-1-(5-phosphonato-D-ribosyl)imidazole-4-carboxylate  (intracellular)
   Genes: LRHK_1788

49. 5-carboxyamino-1-(5-phospho-D-ribosyl)imidazole carboxymutase, EC 5.4.99.18
   5-amino-1-(5-phosphonato-D-ribosyl)imidazole-4-carboxylate ⇌ 5-carboxylatoamino-1-(5-O-phosphonato-D-ribosyl)imidazole(3-)  (intracellular)
   Genes: LRHK_1790

50. ATP:ADP phosphatransferase, EC 2.4.2.12, 2.7.4.6, 3.6.4.10
   ATP + ADP ⇌ ATP + ADP  (intracellular)
   Genes: LRHK_729 or LRHK_1368

51. ATP:AMP phosphotransferase, EC 2.7.4.3
   AMP + ATP ⇌ 2 ADP  (intracellular)
   Genes: LRHK_2478

52. ATP:IDP phosphotransferase, EC 2.7.4.6
   H(+) + ATP + IDP ⇌ ITP(3-) + ADP  (intracellular)
   Genes: LRHK_729

53. Adenosine:phosphate alpha-D-ribosyltransferase, EC 2.4.2.1, 2.4.2.28
   adenosine + phosphate ⇌ adenine + alpha-D-ribose 1-phosphate(2-)  (intracellular)
   Genes: LRHK_317

54. Deoxyadenosine:orthophosphate ribosyltransferase, EC 2.4.2.1, 2.4.2.4
   adenine + 2-deoxy-alpha-D-ribose 1-phosphate(2-) ⇌ 2'-deoxyadenosine + phosphate  (intracellular)
   Genes: LRHK_317

55. Adenosine ribohydrolase, EC 3.2.2.1, 3.2.2.7, 3.2.2.8
   H2O + adenosine ⇌ adenine + beta-D-ribose  (intracellular)
   Genes: LRHK_317

56. Xanthosine:orthophosphate ribosyltransferase, EC 2.4.2.-, 2.4.2.1
   9H-xanthine + alpha-D-ribose 1-phosphate(2-) ⇌ xanthosine + phosphate  (intracellular)
   Genes: LRHK_317

57. guanosine:phosphate alpha-D-ribosyltransferase, EC 2.4.2.1, 2.4.2.15
   guanine + alpha-D-ribose 1-phosphate(2-) ⇌ guanosine + phosphate  (intracellular)
   Genes: LRHK_317

58. Deoxyguanosine:orthophosphate ribosyltransferase, EC 2.4.2.1, 2.4.2.4
   guanine + 2-deoxy-alpha-D-ribose 1-phosphate(2-) ⇌ 2'-deoxyguanosine + phosphate  (intracellular)
   Genes: LRHK_317

59. guanosine 3'-diphosphate 5'-triphosphate 5'-phosphohydrolase, EC 3.6.1.11, 3.6.1.40
   2 H(+) + guanosine 3',5'-bis(diphosphate) + phosphate ⇌ H(+) + guanosine 3'-diphosphate 5'-triphosphate + H2O  (intracellular)
   Genes: LRHK_2710 or LRHK_2712

60. ATP:GTP 3'-diphosphotransferase, EC 2.7.6.5
   H(+) + AMP + guanosine 3'-diphosphate 5'-triphosphate ⇌ ATP + GTP  (intracellular)
   Genes: LRHK_1540 or LRHK_892

61. 2',3'-Cyclic GMP 3'-nucleotidohydrolase, EC 3.1.4.16
   H2O + 2',3'-cyclic GMP ⇌ H(+) + 3'-GMP  (intracellular)
   Genes: LRHK_1363

62. 2',3'-Cyclic AMP 3'-nucleotidohydrolase, EC 3.1.4.16
   H2O + 2',3'-cyclic AMP ⇌ H(+) + 3'-AMP  (intracellular)
   Genes: LRHK_1363

63. ATP:dIDP phosphotransferase, EC 2.7.4.6
   dIDP + ATP ⇌ dITP + ADP  (intracellular)
   Genes: LRHK_729